Glycolysis/Gluconeogenesis in Pseudomonas putida KT2440
Subsystem of MD2 (SystemsBioinformatics/pub-data), a genome-scale metabolic model of Pseudomonas putida KT2440. It holds 5 reactions and 4 genes.

reaction | equation | compartment | EC | gene rule | PMID
Glycogen synthase (ADPGlc) | ADPglucose => ADP + Glycogen + H+ | cytosol | 2.4.1.21 | PP_4050 | -
1,4-alpha-glucan branching enzyme (glycogen -> bglycogen) | Glycogen => Branching glycogen | cytosol | 2.4.1.18 | PP_4058 | -
Glycogen phosphorylase | Branching glycogen + Phosphate => D-Glucose 1-phosphate | cytosol | 2.4.1.1 | PP_5041 | -
Glycogen debranching enzyme (bglycogen -> glycogen) | Branching glycogen => Glycogen | cytosol | 2.4.1.18 | PP_4055 | -
Glycogen phosphorylase | Glycogen + Phosphate => D-Glucose 1-phosphate | cytosol | - | PP_5041 | -

Genes: PP_4058, PP_5041, PP_4050, PP_4055